Pathway: Cobalamin transport and metabolism - Saccharolobus islandicus LAL14/1
KEGG pathway sic04980
Organism: Saccharolobus islandicus LAL14/1 (Prokaryotes > Archaea > Thermoproteota > Saccharolobus)
The steps and any description are KEGG's general ones. This genome's genes are matched to them by orthology.
Class: Organismal Systems > Digestive system

Interactions and regulation (reference wiring, genes placed by orthology):
* Key: -> activation, -| inhibition, => induced expression, =| repressed expression, --- binding, -+- dissociation, ..> indirect effect, -/- lost interaction, ... state change.
* SiL_1421 [MMAB]/SiL_1616 [MMAB] -> Cob(II)alamin (binding/association)
* Cobamide coenzyme --- SiL_0074 [MMAA]

Genes:
* SiL_1421: hypothetical protein [K00798; EC 2.5.1.17]
* SiL_1616: hypothetical protein [K00798; EC 2.5.1.17]
* SiL_0074: Putative periplasmic protein kinase ArgK and related GTPases of G3E family [K07588; EC 3.6.5.-]
